AGORA 1.03 Afipia birgiae 34632: Histidine metabolism
Organism: Afipia birgiae 34632
19 reactions and 33 genes.

1. ATP phosphoribosyltransferase (ATPPRT), EC 2.4.2.17
   ATP + 5-Phospho-alpha-D-ribose 1-diphosphate => Diphosphate + 1-(5-Phosphoribosyl)-ATP  (cytosol)
   Genes: 1197906.5.peg.294 or 1197906.5.peg.295 or 1197906.5.peg.4210

2. phosphoribosyl-ATP pyrophosphatase (PRATPP), EC 3.6.1.31
   H2O + 1-(5-Phosphoribosyl)-ATP => H+ + Diphosphate + 1-(5-Phosphoribosyl)-AMP  (cytosol)
   Genes: g.25402.CDS.1838 and (g.25402.CDS.4065 or g.25402.CDS.4423)

3. phosphoribosyl-AMP cyclohydrolase (PRAMPC), EC 3.5.4.19
   H2O + 1-(5-Phosphoribosyl)-AMP => 1-(5-Phosphoribosyl)-5-[(5-phosphoribosylamino)methylideneamino]imidazole-4-carboxamide  (cytosol)
   Genes: (g.25402.CDS.4423 or g.25402.CDS.4065) and g.25402.CDS.1838

4. 1-(5-phosphoribosyl)-5-[(5-phosphoribosylamino)methylideneamino)imidazole-4-carboxamide isomerase (PRMICI), EC 5.3.1.16
   1-(5-Phosphoribosyl)-5-[(5-phosphoribosylamino)methylideneamino]imidazole-4-carboxamide <=> 5-[(5-phospho-1-deoxyribulos-1-ylamino)methylideneamino]-1-(5-phosphoribosyl)imidazole-4-carboxamide  (cytosol)
   Genes: g.25402.CDS.4776

5. Imidazole-glycerol-3-phosphate synthase (IG3PS), EC 2.4.2.-, 4.1.3.-, 4.3.2.
   L-glutamine + 5-[(5-phospho-1-deoxyribulos-1-ylamino)methylideneamino]-1-(5-phosphoribosyl)imidazole-4-carboxamide => 5-Amino-1-(5-Phospho-D-ribosyl)imidazole-4-carboxamide + D-erythro-1-(Imidazol-4-yl)glycerol 3-phosphate + L-glutamate(1-) + H+  (cytosol)
   Genes: 1197906.5.peg.4209

6. imidazoleglycerol-phosphate dehydratase (IGPDH), EC 4.2.1.19
   D-erythro-1-(Imidazol-4-yl)glycerol 3-phosphate => H2O + 3-(Imidazol-4-yl)-2-oxopropyl phosphate  (cytosol)
   Genes: 1197906.5.peg.4207

7. Histidinol-phosphate aminotransferase (EC 2.6.1.9) (HSTPTr)
   2-Oxoglutarate + L-Histidinol phosphate <=> L-glutamate(1-) + 3-(Imidazol-4-yl)-2-oxopropyl phosphate  (cytosol)
   Genes: 1197906.5.peg.4971

8. Nforglu[c] amidohydrolase (NFORGLUAH), EC 3.5.1.68
   H2O + N-Formyl-L-glutamate <=> Formate + L-glutamate(1-)  (cytosol)
   Genes: g.25402.CDS.4187 or g.25402.CDS.329

9. histidinol-phosphatase (HISTP), EC 3.1.3.15
   H2O + L-Histidinol phosphate => L-Histidinol + phosphate  (cytosol)
   Genes: 1197906.5.peg.320

10. histidinol dehydrogenase (HISTD), EC 1.1.1.23
   H2O + L-Histidinol + 2 NAD+ => 3 H+ + L-histidine + 2 NADH  (cytosol)
   Genes: 1197906.5.peg.3274 or 1197906.5.peg.3473 or 1197906.5.peg.4212 or 1197906.5.peg.4914 or 1197906.5.peg.95

11. Histidine Decarboxylase (HISDC), EC 4.1.1.22, 4.1.1.28
   H+ + L-histidine => CO2 + histamium  (cytosol)
   Genes: g.25402.CDS.2624

12. L-histidinol:NAD+ oxidoreductase (HISTDOX)
   L-Histidinol + NAD+ <=> H+ + L-Histidinal + NADH  (cytosol)
   Genes: (g.25402.CDS.3525 or g.25402.CDS.468 or g.25402.CDS.3381) or (g.25402.CDS.3381 or g.25402.CDS.468 or g.25402.CDS.3525)

13. L-histidinal:NAD+ oxidoreductase (HISTLOX)
   H2O + L-Histidinal + NAD+ => 2 H+ + L-histidine + NADH  (cytosol)
   Genes: (g.25402.CDS.3525 or g.25402.CDS.468 or g.25402.CDS.3381) or (g.25402.CDS.3381 or g.25402.CDS.3525 or g.25402.CDS.468)

14. Imidazole Acetaldeyde Dehydrogenase (IMACTD), EC 1.2.1.3
   H2O + imidazole-4-acetaldehyde + NAD+ => 2 H+ + imidazol-4-ylacetate + NADH  (cytosol)
   Genes: g.25402.CDS.706 or g.25402.CDS.767 or g.25402.CDS.987 or g.25402.CDS.4804 or g.25402.CDS.1457

15. iad[c] amidohydrolase (INHINDH)
   H2O + Indole-3-acetamide => indole-3-acetate + Ammonium  (cytosol)
   Genes: g.25402.CDS.3822

16. Urocanase (URCN), EC 4.2.1.49
   H2O + Urocanate => 4-Imidazolone-5-propanoate  (cytosol)
   Genes: g.25402.CDS.4640

17. Imidazolonepropionase (IZPN), EC 3.5.2, 3.5.2.7
   4-Imidazolone-5-propanoate + H2O => N-Formimidoyl-L-glutamate + H+  (cytosol)
   Genes: g.25402.CDS.4265 or g.25402.CDS.3790

18. formimidoylglutamase (FGLU), EC 3.5.3.8
   N-Formimidoyl-L-glutamate + H2O + H+ => Formamide + L-glutamate(1-)  (cytosol)
   Genes: g.25402.CDS.4292

19. N-Formimino-L-glutamate iminohydrolase (NFLGLNH)
   N-Formimidoyl-L-glutamate + H2O + H+ <=> N-Formyl-L-glutamate + Ammonium  (cytosol)
   Genes: g.25402.CDS.4037

Genes: 1197906.5.peg.294, 1197906.5.peg.295, 1197906.5.peg.4210, g.25402.CDS.4292, g.25402.CDS.2624, 1197906.5.peg.3274, 1197906.5.peg.3473, 1197906.5.peg.4212, 1197906.5.peg.4914, 1197906.5.peg.95, g.25402.CDS.3525, g.25402.CDS.468, g.25402.CDS.3381, 1197906.5.peg.320, 1197906.5.peg.4971, 1197906.5.peg.4209, 1197906.5.peg.4207, g.25402.CDS.706, g.25402.CDS.767, g.25402.CDS.987, g.25402.CDS.4804, g.25402.CDS.1457, g.25402.CDS.3822, g.25402.CDS.4265, g.25402.CDS.3790, g.25402.CDS.4037, g.25402.CDS.4187, g.25402.CDS.329, g.25402.CDS.4423, g.25402.CDS.4065, g.25402.CDS.1838, g.25402.CDS.4776, g.25402.CDS.4640